One subsystem of 1316413.3 (emmamglass/PATHGENN), a genome-scale metabolic model of Streptococcus salivarius: 3 reactions and 5 genes.
The model file names no subsystems; reactions are grouped by the subsystem or pathway that their identifiers have in BiGG, VMH, KEGG or MetaCyc, so a group may be only a fragment of its pathway.
Identifiers like ssah:HSISS4_01053 are KEGG genes, often of other species, which seem to stand in for this genome's matching genes.

1. Retinol Dehydrogenase, EC 1.1.1.1, 1.1.1.105
   Retinol + NAD <-> Retinal + NADH + H+  (cytosol)
   Genes: ssah:HSISS4_01053 or btc:CT43_CH3435 or ste:STER_0949 or ene:ENT_01630

2. Retinol: Nadp+ Oxidoreductase, EC 1.1.1.-, 1.1.1.300
   NADP + Retinol <-> NADPH + H+ + Retinal  (cytosol)
   Genes: hyg:AUC43_16060

3. rxn11894, EC 1.1.1.-
   9-cis-Retinol + NADP <-> 9-cis-Retinal + NADPH + H+  (cytosol)
   Genes: hyg:AUC43_16060

Genes: ssah:HSISS4_01053, btc:CT43_CH3435, ste:STER_0949, ene:ENT_01630, hyg:AUC43_16060

Subsystem: Retinol metabolism